Reactions with no subsystem in an organism or community that the file does not name (part 4 of 4)
Subsystem of SR_BR_Cellulose (itsamit/BovineGut), a genome-scale metabolic model of an organism or community that the file does not name. It holds 655 reactions and 398 genes.

511. Acetyl-CoA:maltose O-acetyltransferase (rxn01133_c0br), EC 2.3.1.79
   Acetyl-CoA + Maltose -> Acetyl-maltose + CoA  (c0br)
   Genes: fig|6666666.1104739.peg.518

512. aminopeptidase (rxn12643_c0br), EC 3.4.13.18
   Ala-Leu + H2O -> L-Leucine + L-Alanine  (c0br)
   Genes: fig|6666666.1104739.peg.683 or fig|6666666.1104739.peg.1383

513. Teichoic acid (glucose substituted) export (rxn10195_c0br), EC 3.6.3.40
   Prenol-45n teichoic acid-glucose substituted + Peptidoglycan polymer (n-1 subunits) <-> glycerol teichoic acid (n=45), linked, glucose substituted + H+ + Undecaprenylphosphate  (c0br)
   Genes: (fig|6666666.1104739.peg.515) and unknown gene

514. Teichoic acid (unsubstituted) export (rxn10194_c0br), EC 3.6.3.40
   Prenol-45n teichoic acid + Peptidoglycan polymer (n-1 subunits) <-> glycerol teichoic acid (n=45), linked, unsubstituted + H+ + Undecaprenylphosphate  (c0br)
   Genes: (fig|6666666.1104739.peg.515) and unknown gene

515. Teichoic acid (D-alanine substituted) export (rxn10196_c0br), EC 3.6.3.40
   Prenol-45n teichoic acid-alanine substituted + Peptidoglycan polymer (n-1 subunits) <-> glycerol teichoic acid (n=45), linked, D-ala substituted + H+ + Undecaprenylphosphate  (c0br)
   Genes: unknown gene and (fig|6666666.1104739.peg.515)

516. Secondary_alcohol:NAD+ oxidoreductase (rxn05872_c0br), EC 1.1.1.1
   Secondary alcohol + NAD <-> Ketone + NADH + H+  (c0br)
   Genes: fig|6666666.1104739.peg.953

517. FACOAL170(anteiso) (rxn05251_c0br), EC 6.2.1.3
   fa12 + ATP + CoA -> fa12coa + PPi + AMP  (c0br)
   Genes: fig|6666666.1104739.peg.88 or fig|6666666.1104739.peg.260 or fig|6666666.1104739.peg.1430 or fig|6666666.1104739.peg.196 or fig|6666666.1104739.peg.255

518. Protein biosynthesis (rxn13782_c0br)
   -> Protein biosynthesis  (c0br)
   Genes: (fig|6666666.1104739.peg.940) and (fig|6666666.1104739.peg.787) and (fig|6666666.1104739.peg.960) and (fig|6666666.1104739.peg.807) and (fig|6666666.1104739.peg.1734) and (fig|6666666.1104739.peg.936) and (fig|6666666.1104739.peg.949) and unknown gene and (fig|6666666.1104739.peg.222) and (fig|6666666.1104739.peg.933) and (fig|6666666.1104739.peg.950) and (fig|6666666.1104739.peg.547) and (fig|6666666.1104739.peg.1466) and (fig|6666666.1104739.peg.948) and (fig|6666666.1104739.peg.961) and (fig|6666666.1104739.peg.941) and (fig|6666666.1104739.peg.928) and unknown gene and (fig|6666666.1104739.peg.927) and (fig|6666666.1104739.peg.1699) and (fig|6666666.1104739.peg.1467) and (fig|6666666.1104739.peg.947) and (fig|6666666.1104739.peg.308) and (fig|6666666.1104739.peg.262) and (fig|6666666.1104739.peg.1581) and (fig|6666666.1104739.peg.1492) and (fig|6666666.1104739.peg.890) and (fig|6666666.1104739.peg.972) and (fig|6666666.1104739.peg.307) and (fig|6666666.1104739.peg.939) and (fig|6666666.1104739.peg.945) and (fig|6666666.1104739.peg.1010 or fig|6666666.1104739.peg.1920) and (fig|6666666.1104739.peg.167) and (fig|6666666.1104739.peg.1569) and (fig|6666666.1104739.peg.1716) and (fig|6666666.1104739.peg.1698) and (fig|6666666.1104739.peg.665) and unknown gene and (fig|6666666.1104739.peg.943) and (fig|6666666.1104739.peg.938) and (fig|6666666.1104739.peg.1690) and (fig|6666666.1104739.peg.841) and (fig|6666666.1104739.peg.1706) and (fig|6666666.1104739.peg.932) and unknown gene and (fig|6666666.1104739.peg.983) and (fig|6666666.1104739.peg.935) and unknown gene and (fig|6666666.1104739.peg.546) and (fig|6666666.1104739.peg.934) and unknown gene and (fig|6666666.1104739.peg.360) and (fig|6666666.1104739.peg.788) and (fig|6666666.1104739.peg.1491) and (fig|6666666.1104739.peg.1423) and unknown gene and (fig|6666666.1104739.peg.951) and (fig|6666666.1104739.peg.171) and (fig|6666666.1104739.peg.924) and (fig|6666666.1104739.peg.1493) and (fig|6666666.1104739.peg.952) and (fig|6666666.1104739.peg.1587) and (fig|6666666.1104739.peg.1578) and (fig|6666666.1104739.peg.901) and (fig|6666666.1104739.peg.946) and (fig|6666666.1104739.peg.1134) and (fig|6666666.1104739.peg.321) and (fig|6666666.1104739.peg.1155) and (fig|6666666.1104739.peg.281) and (fig|6666666.1104739.peg.1464) and (fig|6666666.1104739.peg.926) and (fig|6666666.1104739.peg.1265) and (fig|6666666.1104739.peg.942) and (fig|6666666.1104739.peg.1501) and (fig|6666666.1104739.peg.840) and (fig|6666666.1104739.peg.944) and (fig|6666666.1104739.peg.937)

519. 14-methyl-3-oxo-pentadecanoyl-ACP:NADP+ oxidoreductase (rxn05430_c0br), EC 1.1.1.0
   14-methyl-3-oxo-pentadecanoyl-ACP + NADPH + H+ <-> 14-methyl-3-hydroxy-pentadecanoyl-ACP + NADP  (c0br)
   Genes: fig|6666666.1104739.peg.1248

520. ATP:anthranilate N-adenylyltransferase (rxn00721_c0br), EC 2.7.7.55
   ATP + Anthranilate <-> N-Adenylylanthranilate + PPi + H+  (c0br)
   Genes: fig|6666666.1104739.peg.1070

521. CDP-diacylglycerol synthetase (n-C16:1) (rxn08310_c0br), EC 2.7.7.41
   1,2-dihexadec-9-enoyl-sn-glycerol 3-phosphate + CTP <-> CDP-1,2-dihexadec-9-enoylglycerol + PPi + H+  (c0br)
   Genes: fig|6666666.1104739.peg.266

522. anteisopentadecanoyl-phosphatidate cytidylyltransferase (rxn10224_c0br), EC 2.7.7.41
   1,2-dianteisopentadecanoyl-sn-glycerol 3-phosphate + CTP <-> PPi + H+ + CDP-1,2-dianteisopentadecanoylglycerol  (c0br)
   Genes: fig|6666666.1104739.peg.266

523. Lysophospholipase L2 (2-acylglycerophosphoglycerol, n-C14:1) (rxn08847_c0br), EC 3.1.1.5
   2-Acyl-sn-glycero-3-phosphoglycerol tetradec-7-enoyl + H2O -> H+ + Glycerophosphoglycerol + tetradecenoate  (c0br)
   Genes: fig|6666666.1104739.peg.1177

524. Maltodextrin glucosidase (dextrin) (rxn09989_c0br)
   Dextrin + 5 H2O -> 6 D-Glucose  (c0br)
   Genes: fig|6666666.1104739.peg.1279

525. UDPglucosamine 4-epimerase (rxn02737_c0br), EC 5.1.3.16
   UDP-glucosamine <-> UDP-galactosamine  (c0br)
   Genes: fig|6666666.1104739.peg.874

526. rxn04132 (rxn04132_c0br)
   5-Hydroxyisourate + H2O -> CO2 + H+ + (R)-Allantoin  (c0br)
   Genes: unknown gene

527. Lysophospholipase L2 (2-acylglycerophosphoethanolamine, n-C14:1) (rxn08840_c0br), EC 3.1.1.5
   2-Acyl-sn-glycero-3-phosphoethanolamine tetradec-7-enoyl + H2O -> H+ + Glycerophosphoethanolamine + tetradecenoate  (c0br)
   Genes: fig|6666666.1104739.peg.1177

528. ATP:protein-L-histidine N(pi)-phosphotransferase (rxn06197_c0br), EC 2.7.13.1
   Protein histidine + ATP <-> Protein N-pros-phosphohistidine + ADP + H+  (c0br)
   Genes: fig|6666666.1104739.peg.159

529. L-Serine hydro-lyase (adding homocysteine) (rxn03380_c0br), EC 4.2.1.22
   Selenohomocysteine + L-Serine <-> Selenocystathionine + H2O  (c0br)
   Genes: fig|6666666.1104739.peg.718

530. FACOAL140(ISO) (rxn05247_c0br), EC 6.2.1.3
   fa1 + ATP + CoA -> fa1coa + PPi + AMP  (c0br)
   Genes: fig|6666666.1104739.peg.196 or fig|6666666.1104739.peg.255 or fig|6666666.1104739.peg.1430 or fig|6666666.1104739.peg.260 or fig|6666666.1104739.peg.88

531. CDP-diacylglycerol synthetase (n-C18:1) (rxn08312_c0br), EC 2.7.7.41
   1,2-dioctadec-11-enoyl-sn-glycerol 3-phosphate + CTP <-> PPi + H+ + CDP-1,2-dioctadec-11-enoylglycerol  (c0br)
   Genes: fig|6666666.1104739.peg.266

532. CDP-diacylglycerol synthetase (n-C16:0) (rxn08309_c0br), EC 2.7.7.41
   1,2-dihexadecanoyl-sn-glycerol 3-phosphate + CTP <-> PPi + H+ + CDP-1,2-dihexadecanoylglycerol  (c0br)
   Genes: fig|6666666.1104739.peg.266

533. [Protein]-L-serine epimerase (rxn06870_c0br), EC 5.1.1.16
   Protein serine <-> [Protein]-D-serine  (c0br)
   Genes: fig|6666666.1104739.peg.1628

534. FACOAL170(ISO) (rxn05252_c0br), EC 6.2.1.3
   fa11 + ATP + CoA -> fa11coa + PPi + AMP  (c0br)
   Genes: fig|6666666.1104739.peg.1430 or fig|6666666.1104739.peg.260 or fig|6666666.1104739.peg.88 or fig|6666666.1104739.peg.196 or fig|6666666.1104739.peg.255

535. cyclic 2,3-diphosphoglycerate synthase (rxn02362_c0br), EC 4.6.1.-
   DPG + ATP <-> cDPG + ADP + Phosphate + H+  (c0br)
   Genes: fig|6666666.1104739.peg.137

536. Lysophospholipase L1 (2-acylglycerophosphoethanolamine, n-C18:0) (periplasm) (rxn08808_c0br), EC 3.1.1.5
   H2O + H+ + L-2-Lysophosphatidylethanolamine -> Glycerophosphoethanolamine + ocdca  (c0br)
   Genes: fig|6666666.1104739.peg.1177

537. S-Methyl-3-phospho-1-thio-D-glycerate phosphohydrolase (rxn03002_c0br), EC 3.1.3.14
   S-Methyl-3-phospho-1-thio-D-glycerate + H2O <-> S-Methyl-1-thio-D-glycerate + Phosphate + H+  (c0br)
   Genes: fig|6666666.1104739.peg.406

538. Lysolecithin 2,3-acylmutase (rxn02391_c0br), EC 5.4.1.1
   3-Lysolecithin <-> 2-Lysolecithin  (c0br)
   Genes: fig|6666666.1104739.peg.1384

539. FACOAL150(ISO) (rxn05249_c0br), EC 6.2.1.3
   fa3 + ATP + CoA -> fa3coa + PPi + AMP  (c0br)
   Genes: fig|6666666.1104739.peg.1430 or fig|6666666.1104739.peg.88 or fig|6666666.1104739.peg.260 or fig|6666666.1104739.peg.196 or fig|6666666.1104739.peg.255

540. isopentadecanoyl-phosphatidate cytidylyltransferase (rxn10223_c0br), EC 2.7.7.41
   1,2-diisopentadecanoyl-sn-glycerol 3-phosphate + CTP <-> PPi + H+ + CDP-1,2-diisopentadecanoylglycerol  (c0br)
   Genes: fig|6666666.1104739.peg.266

541. Dihydrolipoamide:NAD+ oxidoreductase (rxn01241_c0br), EC 1.8.1.4
   Dihydrolipoamide + NAD <-> Lipoamide + NADH + H+  (c0br)
   Genes: fig|6666666.1104739.peg.1524

542. Lysophospholipase L2 (2-acylglycerophosphotidate, n-C14:1) (rxn08819_c0br), EC 3.1.1.5
   2-tetradec-7-enoyl-sn-glycerol 3-phosphate + H2O -> 2 H+ + Glycerol-3-phosphate + tetradecenoate  (c0br)
   Genes: fig|6666666.1104739.peg.1177

543. 6-methyl-3-oxo-heptanoyl-ACP:NADP+ oxidoreductase (rxn05414_c0br), EC 1.1.1.0
   6-methyl-3-oxo-heptanoyl-ACP + NADPH + H+ <-> 6-methyl-3-hydroxy-heptanoyl-ACP + NADP  (c0br)
   Genes: fig|6666666.1104739.peg.1248

544. Undecaprenyl-diphospho-N-acetylmuramoyl-(N-acetylglucosamine)- (rxn03409_c0br), EC 6.3.1.2
   ATP + NH3 + Undecaprenyl-diphospho-N-acetylmuramoyl--N-acetylglucosamine-L-ala-D-glu-meso-2-6-diaminopimeloyl-D-ala-D-ala -> Undecaprenyl-diphospho-N-acetylmuramoyl-(N-acetylglucosamine)-L-alanyl-D-glutaminyl-meso-2,6-diaminopimeloyl-D-alanyl-D-alanine + ADP + Phosphate + H+  (c0br)
   Genes: fig|6666666.1104739.peg.1521 or fig|6666666.1104739.peg.606

545. 1 4 alpha glucan branching enzyme (rxn05740_c0br)
   Glycogen + Phosphate <-> glycogen(n-1) + Glucose-1-phosphate  (c0br)
   Genes: fig|6666666.1104739.peg.1158

546. Peptidoglycan subunit synthesis (rxn10199_c0br)
   Undecaprenyl-diphospho-N-acetylmuramoyl--N-acetylglucosamine-L-ala-D-glu-meso-2-6-diaminopimeloyl-D-ala-D-ala + Peptidoglycan polymer (n-1 subunits) <-> Bactoprenyl diphosphate + Peptidoglycan polymer (n subunits)  (c0br)
   Genes: fig|6666666.1104739.peg.1032 or fig|6666666.1104739.peg.1833

547. adenylate kinase (Inorganic triphosphate) (rxn10052_c0br)
   Triphosphate + AMP <-> ADP + PPi  (c0br)
   Genes: fig|6666666.1104739.peg.930

548. rxn04133 (rxn04133_c0br)
   H2O + 5-Hydroxyisourate -> CO2 + H+ + Allantoin  (c0br)
   Genes: unknown gene

549. Allantoin amidohydrolase (rxn01748_c0br), EC 3.5.2.5
   Allantoin + H2O <-> Allantoate  (c0br)
   Genes: fig|6666666.1104739.peg.1375

550. hydrogen peroxide reductase (thioredoxin) (rxn09296_c0br), EC 1.11.1.-
   H2O2 + trdrd -> 2 H2O + trdox  (c0br)
   Genes: fig|6666666.1104739.peg.1841

551. CDP-diacylglycerol synthetase (n-C14:0) (rxn08307_c0br), EC 2.7.7.41
   1,2-ditetradecanoyl-sn-glycerol 3-phosphate + CTP <-> PPi + H+ + CDP-1,2-ditetradecanoylglycerol  (c0br)
   Genes: fig|6666666.1104739.peg.266

552. 12-methyl-3-oxo-tridecanoyl-ACP:NADP+ oxidoreductase (rxn05426_c0br), EC 1.1.1.0
   12-methyl-3-oxo-tridecanoyl-ACP + NADPH + H+ <-> 12-methyl-3-hydroxy-tridecanoyl-ACP + NADP  (c0br)
   Genes: fig|6666666.1104739.peg.1248

553. 2 dehydropantoate formaldehyde lyase 3 methyl 2 oxobutanoate forming (rxn00905_c0br), EC 2.1.2.11, 4.1.2.12
   2-Dehydropantoate <-> Formaldehyde + 3-Methyl-2-oxobutanoate  (c0br)
   Genes: fig|6666666.1104739.peg.292

554. formaldehyde:NAD+ oxidoreductase (mycothiol-formylating) (rxn03618_c0br), EC 1.2.1.-, 1.2.1.66
   Formaldehyde + Mycothiol + NAD <-> S-Formylmycothiol + NADH + H+  (c0br)
   Genes: fig|6666666.1104739.peg.1038

555. Adenosine 3 5 bisphosphate 3 phosphohydrolase (rxn00137_c0br), EC 3.1.3.7
   Adenosine 3-5-bisphosphate + H2O -> AMP + Phosphate  (c0br)
   Genes: unknown gene

556. Squalene epoxidase, endoplasmic reticular (NAD) (rxn13399_c0br)
   Squalene 2,3-oxide + NAD + H2O <-> Supraene + O2 + H+ + NADH  (c0br)
   Genes: unknown gene

557. LPS heptose kinase I (LPS core synthesis) (rxn08708_c0br)
   heptosyl-heptosyl-kdo2-lipidA + ATP -> phospho-heptosyl-heptosyl-kdo2-lipidA + ADP + 4 H+  (c0br)
   Genes: unknown gene

558. heptosyltransferase III (LPS core synthesis) (rxn08712_c0br)
   phospho-heptosyl-heptosyl-kdo2-lipidA + ADP-L-glycero-D-manno-heptose -> heptosyl-phospho-heptosyl-heptosyl-kdo2-lipidA + ADP  (c0br)
   Genes: unknown gene

559. LPS heptose kinase II (LPS core synthesis) (rxn08709_c0br)
   heptosyl-phospho-heptosyl-heptosyl-kdo2-lipidA + ATP -> ADP + H+ + phospho-heptosyl-phospho-heptosyl-heptosyl-kdo2-lipidA  (c0br)
   Genes: unknown gene

560. 3-deoxy-D-manno-octulosonic acid transferase III (LPS core biosynthesis) (rxn08954_c0br)
   phospho-heptosyl-phospho-heptosyl-heptosyl-kdo2-lipidA + CMP-KDO -> kdo-phospho-heptosyl-phospho-heptosyl-heptosyl-kdo2-lipidA + H+ + CMP  (c0br)
   Genes: unknown gene

561. rhamnosyltransferase I (LPS core biosynthesis) (rxn09225_c0br)
   kdo-phospho-heptosyl-phospho-heptosyl-heptosyl-kdo2-lipidA + 4 H+ + dTDP-rhamnose -> dTDP + inner core oligosaccharide lipid A  (c0br)
   Genes: unknown gene

562. glucosyltransferase I (LPS core synthesis) (rxn08618_c0br)
   inner core oligosaccharide lipid A + UDP-glucose -> glucosyl-inner core oligosaccharide lipid A + 4 H+ + UDP  (c0br)
   Genes: unknown gene

563. galactosyltransferase I (LPS core synthesis) (rxn08583_c0br)
   glucosyl-inner core oligosaccharide lipid A + UDP-glucose -> galactosyl-glucosyl-inner core oligosaccharide lipid A + UDP  (c0br)
   Genes: unknown gene

564. glucosyltransferase II (LPS core synthesis) (rxn08619_c0br)
   UDP-glucose + galactosyl-glucosyl-inner core oligosaccharide lipid A -> glucosyl-galactosyl-glucosyl-inner core oligosaccharide lipid A + UDP  (c0br)
   Genes: unknown gene

565. glucosyltransferase III (LPS core synthesis) (rxn08620_c0br)
   glucosyl-galactosyl-glucosyl-inner core oligosaccharide lipid A + UDP-glucose -> glucosyl-glucosyl-galactosyl-glucosyl-inner core oligosaccharide lipid A + UDP  (c0br)
   Genes: unknown gene

566. heptosyltransferase IV (LPS core synthesis) (rxn08713_c0br)
   glucosyl-glucosyl-galactosyl-glucosyl-inner core oligosaccharide lipid A + ADP-L-glycero-D-manno-heptose -> core oligosaccharide lipid A + ADP  (c0br)
   Genes: unknown gene

567. 2-octaprenylphenol hydroxylase (rxn12225_c0br)
   2 2-Octaprenylphenol + O2 -> 2 2-Octaprenyl-6-hydroxyphenol  (c0br)
   Genes: unknown gene

568. 2-octaprenyl-6-methoxyphenol hydroxylase (rxn12224_c0br)
   O2 + 2-Octaprenyl-6-methoxyphenol -> 2-Octaprenyl-6-methoxy-1,4-benzoquinone + H2O  (c0br)
   Genes: unknown gene

569. Uridine triphosphate:AMP phosphotransferase (rxn00118_c0br), EC 2.7.4.10
   ADP + UDP -> AMP + H+ + UTP  (c0br)
   Genes: unknown gene

570. cellulosebreakdown1 (rxn_Endglu_c0br)
   Cellulose + H2O -> Cellodextrin  (extracellular space)
   Genes: celZ

571. Biotin synthase (rxn08180_c0sr), EC 2.8.1.6
   S-Adenosyl-L-methionine + S + Dethiobiotin -> L-Methionine + BIOT + 5'-Deoxyadenosine + H+  (c0sr)
   Genes: fig|6666666.1104745.peg.2465

572. Trimethylamine N-oxide reductase (menaquinol 8) (rxn09313_c0sr)
   (CH3)3NO + Menaquinol 8 + H+ <-> (CH3)3N + Menaquinone 8 + H2O  (c0sr)
   Genes: unknown gene and (fig|6666666.1104745.peg.2709) and (fig|6666666.1104745.peg.2714)

573. Trimethylamine N-oxide reductase (demethylmenaquinol 8) (rxn09315_c0sr)
   H+ + (CH3)3NO + 2-Demethylmenaquinol 8 <-> H2O + (CH3)3N + 2-Demethylmenaquinone 8  (c0sr)
   Genes: (fig|6666666.1104745.peg.2714) and (fig|6666666.1104745.peg.2709) and unknown gene

574. quinone reductase (rxn08976_c0sr), EC 1.6.5.2, 1.6.5.3
   2-Demethylmenaquinone 8 + NADH + H+ -> 2-Demethylmenaquinol 8 + NAD  (c0sr)
   Genes: fig|6666666.1104745.peg.1421

575. fumarate reductase (rxn08528_c0sr), EC 1.3.99.1
   Fumarate + 2-Demethylmenaquinol 8 <-> Succinate + 2-Demethylmenaquinone 8  (c0sr)
   Genes: fig|6666666.1104745.peg.1199 or fig|6666666.1104745.peg.1577 or (unknown gene and (fig|6666666.1104745.peg.1578) and unknown genes or ((fig|6666666.1104745.peg.1199 or fig|6666666.1104745.peg.1577) and (fig|6666666.1104745.peg.1200 or fig|6666666.1104745.peg.1576))

576. fumarate reductase (rxn08527_c0sr), EC 1.3.99.1
   Fumarate + Menaquinol 8 <-> Succinate + Menaquinone 8  (c0sr)
   Genes: fig|6666666.1104745.peg.1199 or fig|6666666.1104745.peg.1577 or unknown genes and (fig|6666666.1104745.peg.1578)) or ((fig|6666666.1104745.peg.1576 or fig|6666666.1104745.peg.1200) and (fig|6666666.1104745.peg.1199 or fig|6666666.1104745.peg.1577))

577. NADH dehydrogenase (menaquinone-8 & 0 protons) (rxn08971_c0sr), EC 1.6.5.3
   NADH + H+ + Menaquinone 8 -> NAD + Menaquinol 8  (c0sr)
   Genes: fig|6666666.1104745.peg.1421

578. Dimethyl sulfoxide reductase (Menaquinol 8) (rxn08354_c0sr)
   DMSO + Menaquinol 8 <-> Methyl sulfide + H2O + Menaquinone 8  (c0sr)
   Genes: unknown gene and (fig|6666666.1104745.peg.2714) and (fig|6666666.1104745.peg.2709)

579. Dimethyl sulfoxide reductase (Demethylmenaquinol 8) (rxn08356_c0sr)
   DMSO + 2-Demethylmenaquinol 8 <-> H2O + Methyl sulfide + 2-Demethylmenaquinone 8  (c0sr)
   Genes: (fig|6666666.1104745.peg.2714) and (fig|6666666.1104745.peg.2709) and unknown gene

580. S-adenosylmethione:2-demethylmenaquinone methyltransferase (rxn10094_c0sr)
   S-Adenosyl-L-methionine + 2-Demethylmenaquinone 8 <-> S-Adenosyl-homocysteine + H+ + Menaquinone 8  (c0sr)
   Genes: unknown gene

581. S-adenosylmethione:2-demthylmenaquinone methyltransferase (menaquinone 7) (rxn13661_c0sr)
   Menaquinone 7 + H+ + S-Adenosyl-homocysteine <-> 2dmmq7 + S-Adenosyl-L-methionine  (c0sr)
   Genes: unknown gene

582. glycerol-3-phosphate dehydrogenase (menaquinone-8) (rxn08557_c0sr), EC 1.1.99.5
   Glycerol-3-phosphate + Menaquinone 8 -> Glycerone-phosphate + Menaquinol 8  (c0sr)
   Genes: (fig|6666666.1104745.peg.2670) and (fig|6666666.1104745.peg.2671)

583. L-Lactate dehydrogenase (menaquinone) (rxn08793_c0sr), EC 1.1.2.3
   L-Lactate + Menaquinone 8 -> Pyruvate + Menaquinol 8  (c0sr)
   Genes: fig|6666666.1104745.peg.2141 or fig|6666666.1104745.peg.2504

584. glycogen synthase (ADPGlc) (rxn08615_c0sr), EC 2.4.1.21
   glycogen(n-1) + ADPglucose <-> Glycogen + ADP  (c0sr)
   Genes: fig|6666666.1104745.peg.2621

585. 1 4 alpha glucan branching enzyme (rxn05740_c0sr)
   Phosphate + Glycogen -> Glucose-1-phosphate + glycogen(n-1)  (c0sr)
   Genes: fig|6666666.1104745.peg.2619 Closed in the default model.

586. Malonyl-CoA:anthranilate N-malonyltransferase (rxn00730_c0br), EC 2.3.1.113
   Anthranilate + Malonyl-CoA <-> N-Malonylanthranilate + CoA  (c0br)
   Genes: fig|6666666.1104739.peg.686

587. S Adenosyl L methionine tRNA uridine 3 3 amino 3 carboxypropyltransferase (rxn06297_c0br), EC 2.5.1.25
   S-Adenosyl-L-methionine + tRNA uridine <-> tRNA 3-(3-amino-3-carboxypropyl)-uridine + 2 H+ + 5-Methylthioadenosine  (c0br)
   Genes: fig|6666666.1104739.peg.484

588. Methyltransferase (rxn11944_c0br), EC 2.1.1.-
   S-Adenosyl-homocysteine + 5-Methyltetrahydropteroyltri-L-glutamate + H+ <-> Tetrahydropteroyltri-L-glutamate + S-Adenosyl-L-methionine  (c0br)
   Genes: fig|6666666.1104739.peg.233

589. S adenosyl L methionine E prop 1 ene 1 2 3 tricarboxylate 2 O methyltransferase (rxn04016_c0br), EC 2.1.1.144
   trans-Aconitate + S-Adenosyl-L-methionine <-> (E)-3-(Methoxycarbonyl)pent-2-enedioate + S-Adenosyl-homocysteine  (c0br)
   Genes: fig|6666666.1104739.peg.97

590. S-adenosylmethione:2-demthylmenaquinone methyltransferase (menaquinone 7) (rxn13661_c0br)
   H+ + S-Adenosyl-homocysteine + Menaquinone 7 -> 2dmmq7 + S-Adenosyl-L-methionine  (c0br)
   Genes: unknown gene

591. S-adenosylmethione:2-demethylmenaquinone methyltransferase (rxn10094_c0br)
   2-Demethylmenaquinone 8 + S-Adenosyl-L-methionine -> S-Adenosyl-homocysteine + H+ + Menaquinone 8  (c0br)
   Genes: unknown gene

592. fumarate reductase (rxn08527_c0br), EC 1.3.99.1
   Menaquinol 8 + Fumarate <-> Menaquinone 8 + Succinate  (c0br)
   Genes: fig|6666666.1104739.peg.5 or ((fig|6666666.1104739.peg.5) and (fig|6666666.1104739.peg.4))

593. fumarate reductase (rxn08528_c0br), EC 1.3.99.1
   2-Demethylmenaquinol 8 + Fumarate <-> 2-Demethylmenaquinone 8 + Succinate  (c0br)
   Genes: fig|6666666.1104739.peg.5 or ((fig|6666666.1104739.peg.4) and (fig|6666666.1104739.peg.5))

594. protoporphyrinogen oxidase (anaerobic) (rxn09180_c0br), EC 1.3.3.4
   Protoporphyrin + 3 Succinate <-> 3 Fumarate + ProtoporphyrinogenIX  (c0br)
   Genes: unknown gene

595. L-Lactate dehydrogenase (menaquinone) (rxn08793_c0br), EC 1.1.2.3
   L-Lactate + Menaquinone 8 -> Pyruvate + Menaquinol 8  (c0br)
   Genes: fig|6666666.1104739.peg.590

596. 1 4 dihydroxy 2 naphthoate octaprenyltransferase (rxn05267_c0br)
   CO2 + PPi + 2dmmq7 + NADH + H+ -> 1-4-Dihydroxy-2-naphthoate + all-trans-Heptaprenyl diphosphate + NAD  (c0br)
   Genes: unknown gene

597. O-Succinylbenzoyl-CoA 1,4-dihydroxy-2-naphthoate-lyase (rxn02898_c0br), EC 4.1.3.36
   CoA + 1-4-Dihydroxy-2-naphthoate -> Succinylbenzoyl-CoA  (c0br)
   Genes: unknown gene

598. rxn12008 (rxn12008_c0br), EC 2.5.1.-
   Isopentenyldiphosphate + all-trans-Heptaprenyl diphosphate -> H+ + Farnesylfarnesylgeraniol + PPi  (c0br)
   Genes: unknown gene

599. biotin-carboxyl-carrier-protein:carbon-dioxide ligase (ADP-forming) (rxn06672_c0br), EC 6.3.4.14
   H2CO3 + Holo-[carboxylase] + ATP <-> Carboxybiotin-carboxyl-carrier protein + ADP + Phosphate + H+  (c0br)
   Genes: unknown genes and (fig|6666666.1104739.peg.1711 or fig|6666666.1104739.peg.1860) and (fig|6666666.1104739.peg.1860 or fig|6666666.1104739.peg.1711)

600. Acetyl-CoA:carbon-dioxide ligase (ADP-forming) (rxn06673_c0br), EC 6.4.1.2
   Acetyl-CoA + Carboxybiotin-carboxyl-carrier protein -> Malonyl-CoA + Holo-[carboxylase]  (c0br)
   Genes: (fig|6666666.1104739.peg.1712) and (fig|6666666.1104739.peg.1712)

601. 13-methyl-3-oxo-tetra-decanoyl-ACP:NADP+ oxidoreductase (rxn05401_c0br), EC 1.1.1.0
   13-methyl-3-oxo-tetra-decanoyl-ACP + NADPH + H+ <-> 13-methyl-3-hydroxy-tetra-decanoyl-ACP + NADP  (c0br)
   Genes: fig|6666666.1104739.peg.1248

602. 13-methyl-3-hydroxy-tetra-decanoyl-ACP hydro-lyase (rxn05402_c0br), EC 4.2.1.0
   13-methyl-3-hydroxy-tetra-decanoyl-ACP -> H2O + 13-methyl-trans-tetra-dec-2-enoyl-ACP  (c0br)
   Genes: unknown gene

603. 13-methyl-trans-tetra-dec-2-enoyl-ACP:NAD+ oxidoreductase (A-specific) (rxn05443_c0br), EC 1.3.1.0
   13-methyl-trans-tetra-dec-2-enoyl-ACP + H+ + NADH -> 13-methyl-tetra-decanoyl-ACP + NAD  (c0br)
   Genes: unknown gene

604. 13-methyl-tetra-decanoyl-ACP:malonyl-[acyl-carrier-protein] C-acyltransferase (decarboxylating) (rxn05404_c0br), EC 2.3.1.0
   13-methyl-tetra-decanoyl-ACP + Malonyl-acyl-carrierprotein- -> CO2 + ACP + 15-methyl-3-oxo-hexa-decanoyl-ACP  (c0br)
   Genes: unknown gene

605. Acyl carrier protein acetyltransferase (rxn05457_c0br)
   ACP + Myristoyl-CoA -> Myristoyl-ACP + CoA  (c0br)
   Genes: unknown gene

606. fatty-acyl-ACP synthase (n-C14:0ACP), mitochondrial (rxn09436_c0br)
   ACP + CO2 + Myristoyl-ACP + H2O + 2 NADP -> Malonyl-acyl-carrierprotein- + Dodecanoyl-ACP + 2 NADPH + 2 H+  (c0br)
   Genes: unknown gene

607. 6-methyl-octanoyl-ACP:malonyl-[acyl-carrier-protein] C-acyltransferase (decarboxylating) (rxn05367_c0br), EC 2.3.1.0
   Malonyl-acyl-carrierprotein- + 6-methyl-octanoyl-ACP -> 8-methyl-3-oxo-decanoyl-ACP + ACP + CO2  (c0br)
   Genes: unknown gene

608. 3-methylbutanoyl-CoA:[acyl-carrier-protein] transferase (rxn05383_c0br), EC 2.3.1.0
   Isovaleryl-CoA + ACP -> H+ + CoA + isovaleryl-ACP  (c0br)
   Genes: unknown gene

609. 3-methylbutanoyl-ACP:malonyl-[acyl-carrier-protein] C-acyltransferase (decarboxylating) (rxn05384_c0br), EC 2.3.1.0
   isovaleryl-ACP + Malonyl-acyl-carrierprotein- -> ACP + CO2 + 5-methyl-3-oxo-hexanoyl-ACP  (c0br)
   Genes: unknown gene

610. Fatty acid biosynthesis n C18 0 (rxn10954_c0br)
   8 H2O + 16 NADP + 7 CO2 + 7 ACP + Octadecanoyl-ACP -> 15 H+ + 16 NADPH + Acetoacetyl-ACP + 7 Malonyl-acyl-carrierprotein-  (c0br)
   Genes: unknown gene

611. 11-methyl-dodecanoyl-ACP:malonyl-[acyl-carrier-protein] C-acyltransferase (decarboxylating) (rxn05400_c0br), EC 2.3.1.0
   11-methyl-dodecanoyl-ACP + Malonyl-acyl-carrierprotein- -> CO2 + ACP + 13-methyl-3-oxo-tetra-decanoyl-ACP  (c0br)
   Genes: unknown gene

612. 2-methylbutanoyl-CoA:[acyl-carrier-protein] transferase (rxn05358_c0br), EC 2.3.1.0
   2-Methylbutyryl-CoA + ACP -> 2-methylbutyryl-ACP + CoA + H+  (c0br)
   Genes: unknown gene

613. 4-methyl-3-oxo-hexanoyl-ACP:malonyl-[acyl-carrier-protein] C-acyltransferase (decarboxylating) (rxn05359_c0br), EC 2.3.1.0
   2-methylbutyryl-ACP + Malonyl-acyl-carrierprotein- -> CO2 + ACP + 4-methyl-3-oxo-hexanoyl-ACP  (c0br)
   Genes: unknown gene

614. 4-methyl-3-oxo-hexanoyl-ACP:NADP+ oxidoreductase (rxn05360_c0br), EC 1.1.1.0
   4-methyl-3-oxo-hexanoyl-ACP + NADPH + H+ <-> 4-methyl-3-hydroxy-hexanoyl-ACP + NADP  (c0br)
   Genes: fig|6666666.1104739.peg.1248

615. 4-methyl-3-hydroxy-hexanoyl-ACP hydro-lyase (rxn05361_c0br), EC 4.2.1.0
   4-methyl-3-hydroxy-hexanoyl-ACP -> 4-methyl-trans-hex-2-enoyl-ACP + H2O  (c0br)
   Genes: unknown gene

616. 4-methyl-trans-hex-2-enoyl-ACP:NADP+ oxidoreductase (A-specific) (rxn05362_c0br), EC 1.3.1.0
   4-methyl-trans-hex-2-enoyl-ACP + NADPH + H+ -> NADP + 4-methyl-hexanoyl-ACP  (c0br)
   Genes: unknown gene

617. 4-methyl-hexanoyl-ACP:malonyl-[acyl-carrier-protein] C-acyltransferase (decarboxylating) (rxn05363_c0br), EC 2.3.1.0
   4-methyl-hexanoyl-ACP + Malonyl-acyl-carrierprotein- -> ACP + CO2 + 6-methyl-3-oxo-octanoyl-ACP  (c0br)
   Genes: unknown gene

618. 6-methyl-3-oxo-octanoyl-ACP:NADP+ oxidoreductase (rxn05364_c0br), EC 1.1.1.0
   6-methyl-3-oxo-octanoyl-ACP + NADPH + H+ <-> 6-methyl-3-hydroxy-octanoyl-ACP + NADP  (c0br)
   Genes: fig|6666666.1104739.peg.1248

619. 6-methyl-3-hydroxy-octanoyl-ACP hydro-lyase (rxn05365_c0br), EC 4.2.1.0
   6-methyl-3-hydroxy-octanoyl-ACP -> 6-methyl-trans-oct-2-enoyl-ACP + H2O  (c0br)
   Genes: unknown gene

620. 6-methyl-trans-oct-2-enoyl-ACP:NAD+ oxidoreductase (A-specific) (rxn05434_c0br), EC 1.3.1.0
   6-methyl-trans-oct-2-enoyl-ACP + H+ + NADH -> NAD + 6-methyl-octanoyl-ACP  (c0br)
   Genes: unknown gene

621. 12-methyl-tetra-decanoyl-ACP:malonyl-[acyl-carrier-protein] C-acyltransferase (decarboxylating) (rxn05379_c0br), EC 2.3.1.0
   12-methyl-tetra-decanoyl-ACP + Malonyl-acyl-carrierprotein- -> 14-methyl-3-oxo-hexa-decanoyl-ACP + CO2 + ACP  (c0br)
   Genes: unknown gene

622. 14-methyl-3-oxo-hexa-decanoyl-ACP:NADP+ oxidoreductase (rxn05380_c0br), EC 1.1.1.0
   14-methyl-3-oxo-hexa-decanoyl-ACP + NADPH + H+ <-> 14-methyl-3-hydroxy-hexa-decanoyl-ACP + NADP  (c0br)
   Genes: fig|6666666.1104739.peg.1248

623. 14-methyl-3-hydroxy-hexa-decanoyl-ACP hydro-lyase (rxn05381_c0br), EC 4.2.1.0
   14-methyl-3-hydroxy-hexa-decanoyl-ACP -> 14-methyl-trans-hexa-dec-2-enoyl-ACP + H2O  (c0br)
   Genes: unknown gene

624. 14-methyl-trans-hexa-dec-2-enoyl-ACP:NADP+ oxidoreductase (A-specific) (rxn05382_c0br), EC 1.3.1.0
   14-methyl-trans-hexa-dec-2-enoyl-ACP + NADPH + H+ -> 14-methyl-hexa-decanoyl-ACP + NADP  (c0br)
   Genes: unknown gene

625. 14-methyl-hexa-decanoyl-ACP:[acyl-carrier-protein] transferase (rxn05452_c0br), EC 2.3.1.0
   2 H+ + 14-methyl-hexa-decanoyl-ACP + CoA -> ACP + fa12coa  (c0br)
   Genes: unknown gene

626. 5-methyl-hexanoyl-ACP:malonyl-[acyl-carrier-protein] C-acyltransferase (decarboxylating) (rxn05388_c0br), EC 2.3.1.0
   Malonyl-acyl-carrierprotein- + 5-methyl-hexanoyl-ACP -> ACP + 7-methyl-3-oxo-octanoyl-ACP + CO2  (c0br)
   Genes: unknown gene

627. 7-methyl-3-oxo-octanoyl-ACP:NADP+ oxidoreductase (rxn05389_c0br), EC 1.1.1.0
   7-methyl-3-oxo-octanoyl-ACP + NADPH + H+ <-> 7-methyl-3-hydroxy-octanoyl-ACP + NADP  (c0br)
   Genes: fig|6666666.1104739.peg.1248

628. 7-methyl-3-hydroxy-octanoyl-ACP hydro-lyase (rxn05390_c0br), EC 4.2.1.0
   7-methyl-3-hydroxy-octanoyl-ACP -> 7-methyl-trans-oct-2-enoyl-ACP + H2O  (c0br)
   Genes: unknown gene

629. 7-methyl-trans-oct-2-enoyl-ACP:NADP+ oxidoreductase (A-specific) (rxn05391_c0br), EC 1.3.1.0
   7-methyl-trans-oct-2-enoyl-ACP + H+ + NADPH -> 7-methyl-octanoyl-ACP + NADP  (c0br)
   Genes: unknown gene

630. 7-methyl-octanoyl-ACP:malonyl-[acyl-carrier-protein] C-acyltransferase (decarboxylating) (rxn05392_c0br), EC 2.3.1.0
   7-methyl-octanoyl-ACP + Malonyl-acyl-carrierprotein- -> 9-methyl-3-oxo-decanoyl-ACP + CO2 + ACP  (c0br)
   Genes: unknown gene

631. 9-methyl-3-oxo-decanoyl-ACP:NADP+ oxidoreductase (rxn05393_c0br), EC 1.1.1.0
   9-methyl-3-oxo-decanoyl-ACP + NADPH + H+ <-> 9-methyl-3-hydroxy-decanoyl-ACP + NADP  (c0br)
   Genes: fig|6666666.1104739.peg.1248

632. 9-methyl-3-hydroxy-decanoyl-ACP hydro-lyase (rxn05394_c0br), EC 4.2.1.0
   9-methyl-3-hydroxy-decanoyl-ACP -> 9-methyl-trans-dec-2-enoyl-ACP + H2O  (c0br)
   Genes: unknown gene

633. 9-methyl-trans-dec-2-enoyl-ACP:NAD+ oxidoreductase (A-specific) (rxn05441_c0br), EC 1.3.1.0
   9-methyl-trans-dec-2-enoyl-ACP + H+ + NADH -> 9-methyl-decanoyl-ACP + NAD  (c0br)
   Genes: unknown gene

634. 9-methyl-decanoyl-ACP:malonyl-[acyl-carrier-protein] C-acyltransferase (decarboxylating) (rxn05396_c0br), EC 2.3.1.0
   9-methyl-decanoyl-ACP + Malonyl-acyl-carrierprotein- -> ACP + CO2 + 11-methyl-3-oxo-dodecanoyl-ACP  (c0br)
   Genes: unknown gene

635. 11-methyl-3-oxo-dodecanoyl-ACP:NADP+ oxidoreductase (rxn05397_c0br), EC 1.1.1.0
   11-methyl-3-oxo-dodecanoyl-ACP + NADPH + H+ <-> 11-methyl-3-hydroxy-dodecanoyl-ACP + NADP  (c0br)
   Genes: fig|6666666.1104739.peg.1248

636. 11-methyl-3-hydroxy-dodecanoyl-ACP hydro-lyase (rxn05398_c0br), EC 4.2.1.0
   11-methyl-3-hydroxy-dodecanoyl-ACP -> H2O + 11-methyl-trans-dodec-2-enoyl-ACP  (c0br)
   Genes: unknown gene

637. 11-methyl-trans-dodec-2-enoyl-ACP:NAD+ oxidoreductase (A-specific) (rxn05442_c0br), EC 1.3.1.0
   11-methyl-trans-dodec-2-enoyl-ACP + NADH + H+ -> NAD + 11-methyl-dodecanoyl-ACP  (c0br)
   Genes: unknown gene

638. 8-methyl-decanoyl-ACP:malonyl-[acyl-carrier-protein] C-acyltransferase (decarboxylating) (rxn05371_c0br), EC 2.3.1.0
   8-methyl-decanoyl-ACP + Malonyl-acyl-carrierprotein- -> CO2 + ACP + 10-methyl-3-oxo-dodecanoyl-ACP  (c0br)
   Genes: unknown gene

639. 10-methyl-3-oxo-dodecanoyl-ACP:NADP+ oxidoreductase (rxn05372_c0br), EC 1.1.1.0
   10-methyl-3-oxo-dodecanoyl-ACP + NADPH + H+ <-> 10-methyl-3-hydroxy-dodecanoyl-ACP + NADP  (c0br)
   Genes: fig|6666666.1104739.peg.1248

640. 10-methyl-3-hydroxy-dodecanoyl-ACP hydro-lyase (rxn05373_c0br), EC 4.2.1.0
   10-methyl-3-hydroxy-dodecanoyl-ACP -> 10-methyl-trans-dodec-2-enoyl-ACP + H2O  (c0br)
   Genes: unknown gene

641. 10-methyl-trans-dodec-2-enoyl-ACP:NADP+ oxidoreductase (A-specific) (rxn05374_c0br), EC 1.3.1.0
   NADPH + 10-methyl-trans-dodec-2-enoyl-ACP + H+ -> 10-methyl-dodecanoyl-ACP + NADP  (c0br)
   Genes: unknown gene

642. 10-methyl-dodecanoyl-ACP:malonyl-[acyl-carrier-protein] C-acyltransferase (decarboxylating) (rxn05375_c0br), EC 2.3.1.0
   10-methyl-dodecanoyl-ACP + Malonyl-acyl-carrierprotein- -> CO2 + 12-methyl-3-oxo-tetra-decanoyl-ACP + ACP  (c0br)
   Genes: unknown gene

643. 12-methyl-3-oxo-tetra-decanoyl-ACP:NADP+ oxidoreductase (rxn05376_c0br), EC 1.1.1.0
   12-methyl-3-oxo-tetra-decanoyl-ACP + NADPH + H+ <-> 12-methyl-3-hydroxy-tetra-decanoyl-ACP + NADP  (c0br)
   Genes: fig|6666666.1104739.peg.1248

644. 12-methyl-3-hydroxy-tetra-decanoyl-ACP hydro-lyase (rxn05377_c0br), EC 4.2.1.0
   12-methyl-3-hydroxy-tetra-decanoyl-ACP -> 12-methyl-trans-tetra-dec-2-enoyl-ACP + H2O  (c0br)
   Genes: unknown gene

645. 12-methyl-trans-tetra-dec-2-enoyl-ACP:NAD+ oxidoreductase (A-specific) (rxn05437_c0br), EC 1.3.1.0
   H+ + 12-methyl-trans-tetra-dec-2-enoyl-ACP + NADH -> 12-methyl-tetra-decanoyl-ACP + NAD  (c0br)
   Genes: unknown gene

646. 5-methyl-3-oxo-hexanoyl-ACP:NADP+ oxidoreductase (rxn05385_c0br), EC 1.1.1.0
   5-methyl-3-oxo-hexanoyl-ACP + NADPH + H+ <-> 5-methyl-3-hydroxy-hexanoyl-ACP + NADP  (c0br)
   Genes: fig|6666666.1104739.peg.1248

647. 5-methyl-3-hydroxy-hexanoyl-ACP hydro-lyase (rxn05386_c0br), EC 4.2.1.0
   5-methyl-3-hydroxy-hexanoyl-ACP -> H2O + 5-methyl-trans-hex-2-enoyl-ACP  (c0br)
   Genes: unknown gene

648. 5-methyl-trans-hex-2-enoyl-ACP:NADP+ oxidoreductase (A-specific) (rxn05387_c0br), EC 1.3.1.0
   5-methyl-trans-hex-2-enoyl-ACP + H+ + NADPH -> 5-methyl-hexanoyl-ACP + NADP  (c0br)
   Genes: unknown gene

649. 8-methyl-3-oxo-decanoyl-ACP:NADP+ oxidoreductase (rxn05368_c0br), EC 1.1.1.0
   8-methyl-3-oxo-decanoyl-ACP + NADPH + H+ <-> 8-methyl-3-hydroxy-decanoyl-ACP + NADP  (c0br)
   Genes: fig|6666666.1104739.peg.1248

650. 8-methyl-3-hydroxy-decanoyl-ACP hydro-lyase (rxn05369_c0br), EC 4.2.1.0
   8-methyl-3-hydroxy-decanoyl-ACP -> 8-methyl-trans-dec-2-enoyl-ACP + H2O  (c0br)
   Genes: unknown gene

651. 8-methyl-trans-dec-2-enoyl-ACP:NAD+ oxidoreductase (A-specific) (rxn05435_c0br), EC 1.3.1.0
   H+ + NADH + 8-methyl-trans-dec-2-enoyl-ACP -> 8-methyl-decanoyl-ACP + NAD  (c0br)
   Genes: unknown gene

652. 15-methyl-3-oxo-hexa-decanoyl-ACP:NADP+ oxidoreductase (rxn05405_c0br), EC 1.1.1.0
   15-methyl-3-oxo-hexa-decanoyl-ACP + NADPH + H+ <-> 15-methyl-3-hydroxy-hexa-decanoyl-ACP + NADP  (c0br)
   Genes: fig|6666666.1104739.peg.1248

653. 15-methyl-3-hydroxy-hexa-decanoyl-ACP hydro-lyase (rxn05406_c0br), EC 4.2.1.0
   15-methyl-3-hydroxy-hexa-decanoyl-ACP -> 15-methyl-trans-hexa-dec-2-enoyl-ACP + H2O  (c0br)
   Genes: unknown gene

654. 15-methyl-trans-hexa-dec-2-enoyl-ACP:NADP+ oxidoreductase (A-specific) (rxn05407_c0br), EC 1.3.1.0
   H+ + 15-methyl-trans-hexa-dec-2-enoyl-ACP + NADPH -> 15-methyl-hexa-decanoyl-ACP + NADP  (c0br)
   Genes: unknown gene

655. 15-methyl-hexa-decanoyl-ACP:[acyl-carrier-protein] transferase (rxn05454_c0br), EC 2.3.1.0
   15-methyl-hexa-decanoyl-ACP + CoA + 2 H+ -> fa11coa + ACP  (c0br)
   Genes: unknown gene